One subsystem of EMBL GEMs Corynebacterium coyleae DSM 44184, a genome-scale metabolic model of Corynebacterium coyleae DSM 44184: 12 reactions and 16 genes.
The model file names no subsystems; reactions are grouped by the subsystem or pathway that their identifiers have in BiGG, VMH, KEGG or MetaCyc, so a group may be only a fragment of its pathway.

- ATP [cytosol] + H2O [cytosol] + Calcium [extracellular space] => ADP [cytosol] + Calcium [cytosol] + H+ [cytosol] + Phosphate [cytosol]. Calcium transport via ABC system (EC 3.6.3.8), no gene assigned.
- L-Lactate + Ubiquinone-8 => Pyruvate + Ubiquinol-8 in the cytosol. L-Lactate dehydrogenase (ubiquinone) (EC 1.1.2.3), encoded by I6L55_RS10015 and I6L55_RS10020 and I6L55_RS10010.
- H2O + Pyruvate + Ubiquinone-8 => Acetate + CO2 + Ubiquinol-8 in the cytosol. Pyruvate oxidase, encoded by I6L55_RS03390.
- L-Lactate + Menaquinone 8 => Menaquinol 8 + Pyruvate in the cytosol. L-Lactate dehydrogenase (menaquinone) (EC 1.1.2.3), encoded by I6L55_RS10015 and I6L55_RS10020 and I6L55_RS10010.
- H+ + Nicotinamide adenine dinucleotide - reduced + Ubiquinone-8 => Nicotinamide adenine dinucleotide + Ubiquinol-8 in the cytosol. NADH dehydrogenase (ubiquinone-8 ), encoded by I6L55_RS11030.
- H+ + Nicotinamide adenine dinucleotide phosphate - reduced + Ubiquinone-8 => Nicotinamide adenine dinucleotide phosphate + Ubiquinol-8 in the cytosol. NADPH Quinone Reductase (Ubiquinone-8), encoded by I6L55_RS11435.
- H+ + Nicotinamide adenine dinucleotide phosphate - reduced + Ubiquinone => Nicotinamide adenine dinucleotide phosphate + Ubiquinol in the cytosol. QRr, encoded by I6L55_RS05210.
- Flavin adenine dinucleotide reduced + Ubiquinone-8 => Flavin adenine dinucleotide oxidized + Ubiquinol-8 in the cytosol. Succinate dehyrdogenase, no gene assigned.
- H+ + Nicotinamide adenine dinucleotide phosphate - reduced + Oxidized thioredoxin => Nicotinamide adenine dinucleotide phosphate + Reduced thioredoxin in the cytosol. Thioredoxin reductase (NADPH) (EC 1.8.1.9), encoded by trxA or trxA or trxB.
- Ubiquinol-8 [cytosol] + Trithionate [extracellular space] => 4 H+ [cytosol] + Ubiquinone-8 [cytosol] + Sulfite [extracellular space] + Thiosulfate [extracellular space]. Trithionate Reductase, no gene assigned.
- 2 H+ [cytosol] + 2 Ferricytochrome c [cytosol] + Ubiquinol [cytosol] => 2 H+ [extracellular space] + 2 Ferrocytochrome c C42H53FeN8O6S2 [cytosol] + Ubiquinone [cytosol]. CYO1a, encoded by qcrC and qcrB and qcrA.
- 0.5 O2 + 2 Ferrocytochrome c C42H53FeN8O6S2 => H2O + 2 Ferricytochrome c in the cytosol. CYO1b, encoded by WP_070422168.1 and ctaD and WP_092100293.1 and I6L55_RS11440.

Genes: qcrC, qcrB, qcrA, WP_070422168.1, ctaD, WP_092100293.1, I6L55_RS11440, I6L55_RS10015, I6L55_RS10020, I6L55_RS10010, I6L55_RS11030, I6L55_RS11435, I6L55_RS03390, I6L55_RS05210, trxA, trxB

Subsystem: Oxidative Phosphorylation